One subsystem of MegaModel for ASV01569 from 3 GCFs (ModelSEED/ProjectNotebooks), a genome-scale metabolic model of Lactobacillus ultunensis DSM 16047: 16 reactions and 8 genes.
The model file names no subsystems; reactions are grouped by the subsystem or pathway that their identifiers have in BiGG, VMH, KEGG or MetaCyc, so a group may be only a fragment of its pathway.

1. 2,3-Cyclic UMP 3-nucleotidohydrolase, EC 3.1.4.16
   2,3-cyclic UMP(1-) + H2O -> 3-UMP(2-) + H+  (cytosol)
   Genes: 525365.3.peg.262
   MetaNetX MNXR34

2. 2,3-Cyclic CMP 3-nucleotidohydrolase, EC 3.1.4.16
   2,3-Cyclic CMP + H2O -> 3-cmp + H+  (cytosol)
   Genes: 525365.3.peg.262
   MetaNetX MNXR35

3. 2,3-Cyclic AMP 3-nucleotidohydrolase, EC 3.1.4.16
   2,3-Cyclic AMP + H2O -> 3-AMP(2-) + H+  (cytosol)
   Genes: 525365.3.peg.262
   MetaNetX MNXR36

4. 2,3-Cyclic GMP 3-nucleotidohydrolase, EC 3.1.4.16
   2,3-Cyclic GMP + H2O -> 3-GMP + H+  (cytosol)
   Genes: 525365.3.peg.262
   MetaNetX MNXR37

5. adenylate kinase (dTTP)
   dTTP + AMP <-> dTDP + ADP  (cytosol)
   Genes: 525365.3.1773_17.peg

6. adenylate kinase (dUTP)
   dUTP + AMP <-> dUDP + ADP  (cytosol)
   Genes: 525365.3.1773_17.peg

7. ATP:dUMP Phosphotransferase, EC 3.2.1.18
   ATP + dUMP <-> ADP + dUDP  (cytosol)
   Genes: 525365.3.peg.1307
   MetaNetX MNXR70065

8. adenylate kinase (CTP)
   CTP + AMP <-> CDP + ADP  (cytosol)
   Genes: 525365.3.1773_17.peg

9. adenylate kinase (dATP)
   dATP + AMP <-> dADP + ADP  (cytosol)
   Genes: 525365.3.1773_17.peg

10. ATP:AMP Phosphotransferase Ec:2.7.4.11
   ATP + dAMP(2-) <-> ADP + dADP  (cytosol)
   Genes: 525365.3.peg.1773
   MetaNetX MNXR68634

11. adenylate kinase (dCTP)
   dCTP + AMP <-> dCDP + ADP  (cytosol)
   Genes: 525365.3.1773_17.peg

12. adenylate kinase (dGTP)
   dGTP + AMP <-> dGDP + ADP  (cytosol)
   Genes: 525365.3.1773_17.peg

13. ITPcytidine 5-phosphotransferase, EC 2.7.4.14
   ITP(3-) + Cytidine -> IDP(3-) + CMP + H+  (cytosol)
   Genes: 525365.3.peg.275
   MetaNetX MNXR73711

14. UTPcytidine 5-phosphotransferase, EC 2.7.1.48
   Cytidine + UTP -> UDP + CMP + H+  (cytosol)
   Genes: 525365.3.peg.625
   MetaNetX MNXR73672

15. Uridine triphosphate:AMP phosphotransferase, EC 2.7.4.10
   AMP + UTP <-> ADP + UDP  (cytosol)
   Genes: 525365.3.1773_17.peg
   MetaNetX MNXR73615

16. ATP:Deoxyguanosine 5-Phosphotransferase, EC 2.7.1.113
   ATP + Deoxyguanosine -> ADP + dGMP + H+  (cytosol)
   Genes: (525365.3.peg.1112 and 525365.3.peg.1113) or (525365.3.peg.1112 and 525365.3.peg.1113)
   MetaNetX MNXR1527

Genes: 525365.3.peg.262, 525365.3.1773_17.peg, 525365.3.peg.275, 525365.3.peg.625, 525365.3.peg.1307, 525365.3.peg.1773, 525365.3.peg.1112, 525365.3.peg.1113

Subsystem: Nucleotide interconversion